Cardiolipin Biosynthesis CL(18:0/16:0/18:1(9Z)/16:0) (SMP0093416, PW094437)

Organism: Rattus norvegicus
Category: Metabolic

Description:
Cardiolipin (CL) is an important component of the inner mitochondrial membrane where it constitutes about 20% of the total lipid composition. It is essential for the optimal function of numerous enzymes that are involved in mitochondrial energy metabolism (Wikipedia). Cardiolipin biosynthesis occurs mainly in the mitochondria, but there also exists an alternative synthesis route for CDP-diacylglycerol that takes place in the endoplasmic reticulum. This second route may supplement this pathway. All membrane-localized enzymes are coloured dark green in the image. First, dihydroxyacetone phosphate (or glycerone phosphate) from glycolysis is used by the cytosolic enzyme glycerol-3-phosphate dehydrogenase [NAD(+)] to synthesize sn-glycerol 3-phosphate. Second, the mitochondrial outer membrane enzyme glycerol-3-phosphate acyltransferase esterifies an acyl-group to the sn-1 position of sn-glycerol 3-phosphate to form 1-acyl-sn-glycerol 3-phosphate (lysophosphatidic acid or LPA). Third, the enzyme 1-acyl-sn-glycerol-3-phosphate acyltransferase converts LPA into phosphatidic acid (PA or 1,2-diacyl-sn-glycerol 3-phosphate) by esterifying an acyl-group to the sn-2 position of the glycerol backbone. PA is then transferred to the inner mitochondrial membrane to continue cardiolipin synthesis. Fourth, magnesium-dependent phosphatidate cytidylyltransferase catalyzes the conversion of PA into CDP-diacylglycerol. Fifth, CDP-diacylglycerol--glycerol-3-phosphate 3-phosphatidyltransferase synthesizes phosphatidylglycerophosphate (PGP). Sixth, phosphatidylglycerophosphatase and protein-tyrosine phosphatase dephosphorylates PGP to form phosphatidylglycerol (PG). Last, cardiolipin synthase catalyzes the synthesis of cardiolipin by transferring a phosphatidyl group from a second CDP-diacylglycerol to PG. It requires a divalent metal cation cofactor.

Proteins:
Phosphatidate cytidylyltransferase (Cds2, G3V8W2); Phosphatidylglycerophosphatase and protein-tyrosine phosphatase 1 (Ptpmt1, G3V7B6); CDP-diacylglycerol--glycerol-3-phosphate 3-phosphatidyltransferase (Pgs1, D4A5W8); Cardiolipin synthase (CMP-forming) (Crls1, Q5U2V5); Glycerol-3-phosphate dehydrogenase [NAD(+)] (Gpd1l, D3ZAP9); Glycerol-3-phosphate acyltransferase 2, mitochondrial (Gpat2, D3ZI76); 1-acylglycerol-3-phosphate O-acyltransferase 1

Metabolites:
CDP-DG(18:0/16:0); CDP-DG(18:1(9Z)/16:0); CL(18:0/16:0/18:1(9Z)/16:0); Coenzyme A; Cytidine monophosphate; Cytidine triphosphate; Dihydroxyacetone phosphate; Glycerol 3-phosphate; Hydrogen Ion; LPA(18:0/0:0); NAD; NADH; PA(18:0/16:0); PG(18:0/16:0); PGP(18:0/16:0); Palmityl-CoA; Phosphate; Pyrophosphate; Stearoyl-CoA; Water

Reactions and transport:
1. NADH + Dihydroxyacetone phosphate + Hydrogen Ion => NAD + Glycerol 3-phosphate; enzyme: Glycerol-3-phosphate dehydrogenase [NAD(+)], cytoplasmic (Gpd1l)
2. Stearoyl-CoA + Glycerol 3-phosphate => Coenzyme A + LPA(18:0/0:0); enzyme: Glycerol-3-phosphate acyltransferase 2, mitochondrial (Gpat2)
3. LPA(18:0/0:0) + Palmityl-CoA => Coenzyme A + PA(18:0/16:0); enzyme: 1-acylglycerol-3-phosphate O-acyltransferase 1
4. Transport: PA(18:0/16:0) [Mitochondrial Outer Membrane] => PA(18:0/16:0) [Mitochondrial Inner Membrane]
5. Cytidine triphosphate + PA(18:0/16:0) => Pyrophosphate + CDP-DG(18:0/16:0); enzyme: Phosphatidate cytidylyltransferase (Cds2); EC 2.7.7.41
6. CDP-DG(18:0/16:0) + Glycerol 3-phosphate => Cytidine monophosphate + PGP(18:0/16:0); enzyme: CDP-diacylglycerol--glycerol-3-phosphate 3-phosphatidyltransferase (Pgs1); EC 2.7.8.5
7. Water + PGP(18:0/16:0) => PG(18:0/16:0) + Phosphate; enzyme: Phosphatidylglycerophosphatase and protein-tyrosine phosphatase 1 (Ptpmt1)
8. CDP-DG(18:1(9Z)/16:0) + PG(18:0/16:0) => Cytidine monophosphate + CL(18:0/16:0/18:1(9Z)/16:0); enzyme: Cardiolipin synthase (CMP-forming) (Crls1)

Linked pathways:
Glycolysis via Dihydroxyacetone phosphate